De Novo Triacylglycerol Biosynthesis TG(8:0/16:0/a-17:0) (SMP0106429, PW107470)

Organism: Rattus norvegicus
Category: Metabolic

Description
A triglyceride (TG, triacylglycerol, TAG, or triacylglyceride) is an ester derived from glycerol and three fatty acids. Triglycerides are the main constituents of body fat in humans and other animals, as well as vegetable fat. They are also present in the blood to enable the bidirectional transference of adipose fat and blood glucose from the liver, and are a major component of human skin oils (Wikipedia). De novo biosynthesis of triglycerides is also known as the phosphatidic acid pathway, and it is mainly associated with the liver and adipose tissue. All membrane-localized enzymes are coloured dark green in the image. First, dihydroxyacetone phosphate (or glycerone phosphate) from glycolysis is used by the cytosolic enzyme glycerol-3-phosphate dehydrogenase [NAD(+)] to synthesize sn-glycerol 3-phosphate. Second, the mitochondrial outer membrane enzyme glycerol-3-phosphate acyltransferase esterifies an acyl-group to the sn-1 position of sn-glycerol 3-phosphate to form 1-acyl-sn-glycerol 3-phosphate (lysophosphatidic acid or LPA). The next three steps are localized to the endoplasmic reticulum membrane. The enzyme 1-acyl-sn-glycerol-3-phosphate acyltransferase converts LPA into phosphatidic acid (1,2-diacyl-sn-glycerol 3-phosphate) by esterifying an acyl-group to the sn-2 position of the glycerol backbone. Next, magnesium-dependent phosphatidate phosphatase catalyzes the conversion of phosphatidic acid into diacylglycerol. Last, the enzyme diacylglycerol O-acyltransferase synthesizes triacylglycerol from diacylglycerol and a fatty acyl-CoA.

Reactions and transport
1. NADH + Dihydroxyacetone phosphate + Hydrogen Ion => NAD + Glycerol 3-phosphate; enzyme: Glycerol-3-phosphate dehydrogenase [NAD(+)], cytoplasmic (Gpd1l)
2. Octanoyl-CoA + Glycerol 3-phosphate => Coenzyme A + LPA(8:0/0:0); enzyme: Glycerol-3-phosphate acyltransferase 2, mitochondrial (Gpat2)
3. Transport: LPA(8:0/0:0) [Mitochondrial Outer Membrane] => LPA(8:0/0:0) [Endoplasmic Reticulum Membrane]
4. LPA(8:0/0:0) + Palmityl-CoA => Coenzyme A + PA(8:0/16:0); enzyme: 1-acylglycerol-3-phosphate O-acyltransferase 1
5. Water + PA(8:0/16:0) => DG(8:0/16:0/0:0) + Phosphate; enzyme: Lipin 2
6. Anteisoheptadecanoyl-CoA + DG(8:0/16:0/0:0) => Coenzyme A + TG(8:0/16:0/a-17:0); enzyme: Diacylglycerol O-acyltransferase (Dgat1)

Linked pathways
Glycolysis via Dihydroxyacetone phosphate

Proteins
Glycerol-3-phosphate dehydrogenase [NAD(+)] (Gpd1l, D3ZAP9); Glycerol-3-phosphate acyltransferase 2, mitochondrial (Gpat2, D3ZI76); 1-acylglycerol-3-phosphate O-acyltransferase 1; Lipin 2; Diacylglycerol O-acyltransferase 1 (Dgat1, Q9ERM3)

Metabolites
Anteisoheptadecanoyl-CoA; Coenzyme A; DG(8:0/16:0/0:0); Dihydroxyacetone phosphate; Glycerol 3-phosphate; Hydrogen Ion; LPA(8:0/0:0); NAD; NADH; Octanoyl-CoA; PA(8:0/16:0); Palmityl-CoA; Phosphate; TG(8:0/16:0/a-17:0); Water